bacterial bioluminescence in an organism or community that the file does not name
Subsystem of 374_genome (pavan-kumar-s/community_modelling), a genome-scale metabolic model of an organism or community that the file does not name. It holds 6 reactions and 1 gene.

reaction | equation | compartment | EC | gene rule | PMID
Dodecanoyl-[acyl-carrier-protein] hydrolase | H2O + Dodecanoyl-ACP → H+ + ACP + ddca | cytosol | 3.1.2.21 | NODE_1_481151_478827 | -
fatty-acyl-ACP hydrolase | H2O + Decanoyl-ACP → H+ + ACP + Decanoate | cytosol | 3.1.2.14 | - | -
fatty-acyl-ACP hydrolase | H2O + Myristoyl-ACP → H+ + ACP + Myristic acid | cytosol | 3.1.2.14 | - | -
fatty-acyl-ACP hydrolase | H2O + Octanoyl-ACP → H+ + ACP + octanoate | cytosol | 3.1.2.14 | - | -
fatty-acyl-ACP hydrolase | H2O + Octadecanoyl-ACP → H+ + ACP + ocdca | cytosol | 3.1.2.14 | - | -
RXN-9548 | H2O + Stearoyl-[acyl-carrier protein] → H+ + ACP + ocdca | cytosol | 3.1.2.14 | - | -